AGORA2 Escherichia coli KTE48: Glycolysis/gluconeogenesis
Organism: Escherichia coli KTE48
38 reactions and 69 genes.

1. 6-phospho-beta-glucosidase, EC 3.2.1.86
   Water + Salicin 6-phosphate → 2-(Hydroxymethyl)phenol + D-Glucose 6-phosphate  (cytosol)
   Genes: WP_000643236.1 or WP_001387034.1 or WP_000078722.1 or A1S5_RS11235 or A1S5_RS04580 or A1S5_RS00225 or WP_000012618.1 or WP_000110337.1

2. alpha-D-Glucose 6-phosphate ketol-isomerase, EC 5.3.1.9
   D-Glucose 6-phosphate ⇌ beta-D-glucose 6-phosphate  (cytosol)
   Genes: WP_000790009.1 or A1S5_RS20915

3. beta-D-Glucose 6-phosphate ketol-isomerase, EC 5.3.1.9
   beta-D-glucose 6-phosphate ⇌ D-Fructose 6-phosphate  (cytosol)
   Genes: A1S5_RS20915 or WP_000790009.1

4. Phosphofructokinase, EC 2.7.1.11
   ATP + D-Fructose 6-phosphate → ADP + D-Fructose 1,6-bisphosphate + proton  (cytosol)
   Genes: 1182655.3.2700_23.peg or 1182655.3.355_22.peg

5. Fructose-Bisphosphate Aldolase, EC 4.1.2.13
   D-Fructose 1,6-bisphosphate ⇌ Dihydroxyacetone phosphate + Glyceraldehyde 3-phosphate  (cytosol)
   Genes: 1182655.3.3136_4.peg or 1182655.3.3951_5.peg

6. Triose-Phosphate Isomerase, EC 5.3.1.1
   Dihydroxyacetone phosphate ⇌ Glyceraldehyde 3-phosphate  (cytosol)
   Genes: 1182655.3.359_45.peg

7. Glyceraldehyde-3-Phosphate Dehydrogenase, EC 1.2.1.12, 1.2.1.59
   Glyceraldehyde 3-phosphate + Nicotinamide adenine dinucleotide + hydrogenphosphate ⇌ 3-Phospho-D-glyceroyl phosphate + proton + Nicotinamide adenine dinucleotide - reduced  (cytosol)
   Genes: 1182655.3.2407_11.peg

8. Acylphosphatase, EC 3.6.1.7
   3-Phospho-D-glyceroyl phosphate + Water → 3-Phospho-D-glycerate + proton + hydrogenphosphate  (cytosol)
   Genes: A1S5_RS14215

9. Phosphoglycerate Kinase, EC 2.7.2.3
   3-Phospho-D-glycerate + ATP ⇌ 3-Phospho-D-glyceroyl phosphate + ADP  (cytosol)
   Genes: 1182655.3.3952_30.peg

10. Diphosphoglyceromutase, EC 5.4.2.4
   3-Phospho-D-glyceroyl phosphate ⇌ 2,3-bisphosphonato-D-glycerate(5-) + proton  (cytosol)
   Genes: A1S5_RS08540

11. Phosphoglycerate Mutase, EC 5.4.2.1, 5.4.2.11, 5.4.2.12
   D-Glycerate 2-phosphate ⇌ 3-Phospho-D-glycerate  (cytosol)
   Genes: 1182655.3.1665_33.peg or 1182655.3.848_33.peg

12. Fructose-Bisphosphatase, EC 3.1.3.11
   D-Fructose 1,6-bisphosphate + Water → D-Fructose 6-phosphate + hydrogenphosphate  (cytosol)
   Genes: 1182655.3.365_10.peg or 1182655.3.3961_10.peg or 1182655.3.684_8.peg

13. Glucose-6-Phosphate Isomerase, EC 5.3.1.9
   D-Glucose 6-phosphate ⇌ D-Fructose 6-phosphate  (cytosol)
   Genes: 1182655.3.470_27.peg

14. phosphoglucomutase, EC 5.4.2.2
   beta D-Glucose 1-phosphate ⇌ beta-D-glucose 6-phosphate  (cytosol)
   Genes: (A1S5_RS12405 or WP_000775800.1) or (WP_000775800.1 or A1S5_RS12405)

15. Phosphoglucomutase, EC 5.4.2.2, 5.4.2.5, 5.4.2.8
   D-Glucose 1-phosphate ⇌ D-Glucose 6-phosphate  (cytosol)
   Genes: (A1S5_RS15570 or WP_000974363.1) or (WP_000775800.1 or A1S5_RS12405)

16. Salicin 6 phosphate glucohydrolase, EC 3.2.1.86
   Water + Salicin 6-phosphate → 2-(Hydroxymethyl)phenol + beta-D-glucose 6-phosphate  (cytosol)
   Genes: A1S5_RS05575 or (WP_000078722.1 or A1S5_RS04580 or A1S5_RS11235 or WP_001387034.1 or WP_000643236.1 or WP_000012618.1 or A1S5_RS00225 or WP_000110337.1) or (WP_000643236.1 or WP_001387034.1 or A1S5_RS11235 or A1S5_RS04580 or WP_000078722.1 or WP_000110337.1 or WP_000012618.1 or A1S5_RS00225)

17. Arbutin 6-phosphate glucohydrolase, EC 3.2.1.86
   Arbutin 6-phosphate + Water → D-Glucose 6-phosphate + Hydroquinone  (cytosol)
   Genes: WP_000643236.1 or WP_001387034.1 or A1S5_RS11235 or A1S5_RS04580 or WP_000078722.1 or WP_000110337.1 or WP_000012618.1 or A1S5_RS00225

18. Arbutin 6-phosphate glucohydrolase, EC 3.2.1.86
   Arbutin 6-phosphate + Water → beta-D-glucose 6-phosphate + Hydroquinone  (cytosol)
   Genes: A1S5_RS05575 or (WP_000110337.1 or WP_000012618.1 or A1S5_RS00225 or A1S5_RS11235 or A1S5_RS04580 or WP_000078722.1 or WP_000643236.1 or WP_001387034.1) or (A1S5_RS11235 or A1S5_RS04580 or WP_000078722.1 or WP_000643236.1 or WP_001387034.1 or WP_000110337.1 or A1S5_RS00225 or WP_000012618.1)

19. alpha-D-Hexose 1-phosphate 1,6-phosphomutase
   alpha-D-Hexose 1-phosphate ⇌ alpha-D-Hexose 6-phosphate  (cytosol)
   Genes: A1S5_RS12405 or WP_000775800.1

20. alcohol dehydrogenase (ethanol), EC 1.1.1.1, 1.1.1.71
   Ethanol + Nicotinamide adenine dinucleotide ⇌ Acetaldehyde + proton + Nicotinamide adenine dinucleotide - reduced  (cytosol)
   Genes: (WP_000737339.1 or A1S5_RS17515 or A1S5_RS11510 or A1S5_RS12790 or WP_001386983.1 or A1S5_RS19750 or A1S5_RS01060) or (A1S5_RS01060 or A1S5_RS19750 or WP_001386983.1 or A1S5_RS12790 or A1S5_RS11510 or A1S5_RS17515 or WP_000737339.1)

21. Aldehyde Dehydrogenase (Acetaldehyde, NAD), EC 1.2.1.3, 1.2.1.5
   Acetaldehyde + Water + Nicotinamide adenine dinucleotide → Acetate + 2 proton + Nicotinamide adenine dinucleotide - reduced  (cytosol)
   Genes: WP_001585694.1 or WP_000153502.1 or WP_001075711.1 or WP_001065574.1 or WP_000183978.1

22. Acetyl Coenzyme A Synthetase, EC 6.2.1.1
   Acetate + ATP + Coenzyme A → Acetyl-CoA + AMP + Diphosphate  (cytosol)
   Genes: A1S5_RS20685 or WP_000078239.1

23. pyruvate dehydrogenase (dihydrolipoamide) reversible, EC 2.3.1.12
   S-Acetyldihydrolipoamide + Coenzyme A ⇌ Acetyl-CoA + dihydrolipoamide  (cytosol)
   Genes: A1S5_RS18615

24. pyruvate dehydrogenase (dihydrolipoamide dehydrogenase), EC 1.8.1.4
   dihydrolipoamide + Nicotinamide adenine dinucleotide → proton + lipoamide + Nicotinamide adenine dinucleotide - reduced  (cytosol)
   Genes: A1S5_RS18610 or A1S5_RS18610 or A1S5_RS17640

25. aldehyde dehydrogenase D glyceraldehyde NAD
   D-Glyceraldehyde + Water + Nicotinamide adenine dinucleotide → D-glycerate + 2 proton + Nicotinamide adenine dinucleotide - reduced  (cytosol)
   Genes: WP_001075711.1 or WP_000153502.1 or WP_001585694.1 or WP_000183978.1 or WP_001065574.1

26. 6-phospho-beta-glucosidase, EC 3.2.1.86
   6-Phospho-beta-D-glucosyl-(1,4)-D-glucose + Water → D-Glucose 6-phosphate + D-glucose  (cytosol)
   Genes: (WP_000110337.1 or A1S5_RS00225 or WP_000012618.1 or WP_000643236.1 or WP_001387034.1 or A1S5_RS11235 or A1S5_RS04580 or WP_000078722.1) or (A1S5_RS04580 or A1S5_RS11235 or WP_000078722.1 or WP_001387034.1 or WP_000643236.1 or WP_000110337.1 or WP_000012618.1 or A1S5_RS00225)

27. aldose 1-epimerase (glucose), reversible, EC 5.1.3.3
   beta D-glucose ⇌ D-glucose  (cytosol)
   Genes: (WP_001585929.1 or A1S5_RS15280 or WP_001315929.1) or A1S5_RS15265

28. Hexokinase (D-Glucose:ATP), EC 2.7.1.1, 2.7.1.2
   ATP + D-glucose → ADP + D-Glucose 6-phosphate + proton  (cytosol)
   Genes: WP_000170346.1 or A1S5_RS07005

29. Enolase, EC 4.2.1.11
   D-Glycerate 2-phosphate ⇌ Water + Phosphoenolpyruvate  (cytosol)
   Genes: 1182655.3.3792_3.peg

30. Pyruvate Kinase, EC 2.7.1.40
   ADP + proton + Phosphoenolpyruvate → ATP + Pyruvate  (cytosol)
   Genes: 1182655.3.2652_36.peg or 1182655.3.2843_36.peg

31. L-Lactate Dehydrogenase, EC 1.1.1.27
   L-lactate + Nicotinamide adenine dinucleotide ⇌ proton + Nicotinamide adenine dinucleotide - reduced + Pyruvate  (cytosol)
   Genes: A1S5_RS00960 or A1S5_RS00960

32. phosphoenolpyruvate synthase, EC 2.7.9.2
   ATP + Water + Pyruvate → AMP + 2 proton + Phosphoenolpyruvate + hydrogenphosphate  (cytosol)
   Genes: WP_000069375.1 or A1S5_RS10520

33. fructose-1-phosphate kinase, EC 2.7.1.56
   ATP + D-Fructose 1-phosphate → ADP + D-Fructose 1,6-bisphosphate + proton  (cytosol)
   Genes: (unknown gene and (WP_000091263.1 or A1S5_RS07965)) or (A1S5_RS15275 or WP_000053415.1)

34. Glucose-1-phosphatase, irreversible
   D-Glucose 1-phosphate + Water → D-glucose + hydrogenphosphate  (cytosol)
   Genes: A1S5_RS13825

35. glucose-1-phosphate adenylyltransferase, EC 2.7.7.27
   ATP + D-Glucose 1-phosphate + proton → ADP alpha-D-glucoside(2-) + Diphosphate  (cytosol)
   Genes: unknown gene and (A1S5_RS01860 or WP_000253975.1)

36. ATPD-glucose 6-phosphotransferase, EC 2.7.1.1
   ATP + beta D-glucose → ADP + beta-D-glucose 6-phosphate + proton  (cytosol)
   Genes: A1S5_RS07005 or WP_000170346.1

37. 3-Phospho-D-erythronate hydro-lyase
   3-Phospho-D-erythronate ⇌ Water + Phosphoenol-4-deoxy-3-tetrulosonate  (cytosol)
   Genes: A1S5_RS07550 or WP_001255609.1

38. Phosphofructokinase, EC 2.7.1.11
   ATP + D-Tagatose 6-phosphate → ADP + proton + D-Tagatose 1,6-biphosphate  (cytosol)
   Genes: (unknown gene and (WP_000091263.1 or A1S5_RS07965)) or A1S5_RS21470 or (WP_000053415.1 or A1S5_RS15275)

Genes: WP_000643236.1, WP_001387034.1, WP_000078722.1, A1S5_RS11235, A1S5_RS04580, A1S5_RS00225, WP_000012618.1, WP_000110337.1, A1S5_RS05575, A1S5_RS20685, WP_000078239.1, A1S5_RS14215, A1S5_RS12405, WP_000775800.1, WP_000737339.1, A1S5_RS17515, A1S5_RS11510, A1S5_RS12790, WP_001386983.1, A1S5_RS19750, A1S5_RS01060, WP_001585694.1, WP_000153502.1, WP_001075711.1, WP_001065574.1, WP_000183978.1, A1S5_RS08540, 1182655.3.3792_3.peg, 1182655.3.3136_4.peg, 1182655.3.3951_5.peg, 1182655.3.365_10.peg, 1182655.3.3961_10.peg, 1182655.3.684_8.peg, WP_000091263.1, A1S5_RS07965, A1S5_RS15275, WP_000053415.1, A1S5_RS13825, WP_000790009.1, A1S5_RS20915, WP_001585929.1, A1S5_RS15280, WP_001315929.1, A1S5_RS15265, 1182655.3.2407_11.peg, A1S5_RS01860, WP_000253975.1, WP_000170346.1, A1S5_RS07005, A1S5_RS00960, A1S5_RS18615, A1S5_RS18610, A1S5_RS17640, A1S5_RS07550, WP_001255609.1, 1182655.3.2700_23.peg, 1182655.3.355_22.peg, A1S5_RS21470, 1182655.3.470_27.peg, 1182655.3.3952_30.peg, 1182655.3.1665_33.peg, 1182655.3.848_33.peg, A1S5_RS15570, WP_000974363.1, WP_000069375.1, A1S5_RS10520, 1182655.3.2652_36.peg, 1182655.3.2843_36.peg, 1182655.3.359_45.peg